One subsystem of AGORA2 Streptococcus pneumoniae GA52306, a genome-scale metabolic model of Streptococcus pneumoniae GA52306, version 2.01: 8 reactions and 1 gene.

reaction | equation | compartment | EC | gene rule | PMID
a-galactosidase (melibiose) | H2O + Melibiose → D-Galactose + D-glucose | cytosol | 3.2.1.22 | SPAR115_RS12035 | -
a-galactosidase (stachyose) | H2O + Stachyose ⇌ D-Galactose + Raffinose | cytosol | 3.2.1.22 | SPAR115_RS12035 | -
Raffinose galactohydrolase | H2O + Raffinose → D-Galactose + Sucrose | cytosol | 3.2.1.22 | SPAR115_RS12035 | -
sucrose hydrolyzing enzyme | H2O + Sucrose → D-Fructose + D-glucose | cytosol | 3.2.1.26 | - | -
Inulin degradation by beta-2->1-fructanase | 29 H2O + Chicory inulin → 29 D-Fructose + D-glucose | cytosol | - | - | -
Beta-2-1 fructan degradation, extracellular | 2 H2O + Kestose (2 fru, 1 glc inulin-type fructo-oligosaccharide) → 2 D-Fructose + D-glucose | extracellular space | 3.2.1.65 | - | -
Beta-2-1 fructan degradation, extracellular | 4 H2O + Kestopentaose (4 fru, 1 glc inulin-type fructo-oligosaccharide) → 4 D-Fructose + D-glucose | extracellular space | 3.2.1.65 | - | -
Beta-2-1 fructan degradation, extracellular | 3 H2O + Kestotetraose (3 fru, 1 glc inulin-type fructo-oligosaccharide) → 3 D-Fructose + D-glucose | extracellular space | 3.2.1.65 | - | -

Subsystem: Plant polysaccharide degradation